Mada85 (Talon-Jost/SynCom): mevalonate pathway I
Organism: an organism or community that the file does not name
4 reactions and 8 genes.

1. Acetyl-CoA:acetyl-CoA C-acetyltransferase (rxn00178_c0), EC 2.3.1.16, 2.3.1.9
   2 Acetyl-CoA <=> CoA + Acetoacetyl-CoA  (cytosol)
   Genes: gnl_DSMZ_unitig_0_quiver_consensus_118994_117825 or gnl_DSMZ_unitig_0_quiver_consensus_1453431_1452274 or gnl_DSMZ_unitig_0_quiver_consensus_1499749_1500939 or gnl_DSMZ_unitig_0_quiver_consensus_3282040_3280847 or gnl_DSMZ_unitig_0_quiver_consensus_40658_41860 or gnl_DSMZ_unitig_0_quiver_consensus_521762_522949

2. Isopentenyl-diphosphate delta3-delta2-isomerase (rxn00830_c0), EC 5.3.3.2
   Isopentenyldiphosphate <=> DMAPP  (cytosol)

3. butanoyl-CoA:acetyl-CoA C-butanoyltransferase (rxn00874_c0), EC 2.3.1.9, 2.3.1.16
   Acetyl-CoA + Butyryl-CoA <=> CoA + 3-Oxohexanoyl-CoA  (cytosol)
   Genes: gnl_DSMZ_unitig_0_quiver_consensus_1499749_1501008 or gnl_DSMZ_unitig_0_quiver_consensus_2292460_2293506

4. Isopentenyl phosphate isomerase (rxn13773_c0), EC 5.3.3.2
   Isopentenyl phosphate <=> DMAP  (cytosol)

Genes: gnl_DSMZ_unitig_0_quiver_consensus_118994_117825, gnl_DSMZ_unitig_0_quiver_consensus_1453431_1452274, gnl_DSMZ_unitig_0_quiver_consensus_1499749_1500939, gnl_DSMZ_unitig_0_quiver_consensus_3282040_3280847, gnl_DSMZ_unitig_0_quiver_consensus_40658_41860, gnl_DSMZ_unitig_0_quiver_consensus_521762_522949, gnl_DSMZ_unitig_0_quiver_consensus_1499749_1501008, gnl_DSMZ_unitig_0_quiver_consensus_2292460_2293506